Path2Models BMID000000142540: D-Alanine metabolism
Organism: Mycobacterium tuberculosis str. Beijing/NITR203
2 reactions and 2 genes.
The model assigns no subsystems; reactions are grouped by the KEGG pathway of their KEGG reaction, so a group may be only a fragment of its pathway. Arrows are two-way because the pipeline did not curate directions.

1. D-alanine:D-alanine ligase (ADP-forming), EC 6.3.2.4
   H(+) + D-alanyl-D-alanine + ADP + phosphate <-> 2 D-alanine zwitterion + ATP  (intracellular)
   Genes: J112_15960

2. alanine racemase, EC 5.1.1.1
   D-alanine zwitterion <-> L-alanine zwitterion  (intracellular)
   Genes: J112_18415